Pantothenate and CoA biosynthesis in Lactiplantibacillus plantarum
Subsystem of Lactobacillus plantarum strain FBR5 (Tjmoutinho/Lactobacillus), a genome-scale metabolic model of Lactiplantibacillus plantarum. It holds 11 reactions and 7 genes.
The model file names no subsystems; reactions are grouped by the subsystem or pathway that their identifiers have in BiGG, VMH, KEGG or MetaCyc, so a group may be only a fragment of its pathway.

1. ATP:pantothenate 4'-phosphotransferase (rxn12510_c), EC 2.7.1.33
   ATP + PAN ⇌ ADP + H+ + 4-phosphopantothenate  (cytosol)
   Genes: 1590_._196_._peg_._1508 or 1590_._196_._peg_._1508

2. (R)-4'-Phosphopantothenate:L-cysteine ligase (rxn09177_c), EC 6.3.2.5
   CTP + L-Cysteine + 4-phosphopantothenate → PPi + CMP + 2 H+ + (R)-4'-Phosphopantothenoyl-L-cysteine  (cytosol)
   Genes: 1590_._196_._peg_._1650

3. ATP:pantothenate 4'-phosphotransferase (rxn03047_c), EC 2.7.1.33
   ATP + N-Pantothenoylcysteine ⇌ ADP + H+ + (R)-4'-Phosphopantothenoyl-L-cysteine  (cytosol)
   Genes: 1590_._196_._peg_._1508

4. N-[(R)-4'-Phosphopantothenoyl]-L-cysteine carboxy-lyase (rxn02341_c), EC 4.1.1.36
   H+ + (R)-4'-Phosphopantothenoyl-L-cysteine → CO2 + Phosphopantetheine  (cytosol)
   Genes: 1590_._196_._peg_._1650 and 1590_._196_._peg_._1650

5. ATP:pantetheine-4'-phosphate adenylyltransferase (rxn02175_c), EC 2.7.7.3
   ATP + Phosphopantetheine ⇌ PPi + Dephospho-CoA  (cytosol)
   Genes: 1590_._196_._peg_._335

6. ATP:dephospho-CoA 3'-phosphotransferase (rxn00100_c), EC 2.7.1.24
   ATP + Dephospho-CoA → ADP + CoA + H+  (cytosol)
   Genes: 1590_._196_._peg_._45

7. ATP:pantothenate 4'-phosphotransferase (rxn02128_c), EC 2.7.1.33, 2.7.1.34
   ATP + Pantetheine ⇌ ADP + H+ + Phosphopantetheine  (cytosol)
   Genes: 1590_._196_._peg_._1508

8. (R)-4'-Phosphopantothenate:L-cysteine ligase (rxn12512_c), EC 6.3.2.5, 6.3.2.51
   ATP + L-Cysteine + 4-phosphopantothenate → PPi + AMP + 2 H+ + (R)-4'-Phosphopantothenoyl-L-cysteine  (cytosol)
   Genes: 1590_._196_._peg_._1650

9. (R)-Pantoate:NADP+ 2-oxidoreductase (rxn01790_c), EC 1.1.1.169
   NADP + Pantoate ⇌ NADPH + H+ + 2-Dehydropantoate  (cytosol)
   Genes: (1590_._196_._peg_._2493 or 1590_._196_._peg_._795) or (1590_._196_._peg_._2493 or 1590_._196_._peg_._795)

10. 5,10-Methylenetetrahydrofolate:3-methyl-2-oxobutanoate hydroxymethyltransferase (rxn00912_c), EC 2.1.2.11
   H2O + 3-Methyl-2-oxobutanoate + 5-10-Methylenetetrahydrofolate ⇌ Tetrahydrofolate + 2-Dehydropantoate  (cytosol)
   Genes: 1590_._196_._peg_._855

11. CoA:apo-[acyl-carrier-protein] pantetheinephosphotransferase (rxn06023_c), EC 2.7.8.-, 2.7.8.7
   CoA + apo-ACP → Adenosine 3-5-bisphosphate + ACP  (cytosol)

Genes: 1590_._196_._peg_._1650, 1590_._196_._peg_._45, 1590_._196_._peg_._335, 1590_._196_._peg_._1508, 1590_._196_._peg_._2493, 1590_._196_._peg_._795, 1590_._196_._peg_._855